Cardiolipin Biosynthesis CL(14:0/14:0/20:4(5Z,8Z,11Z,14Z)/22:6(4Z,7Z,10Z,13Z,16Z,19Z)) (SMP0199053)

Organism: Homo sapiens
Category: Metabolite Pathway / Metabolic

Summary
Cardiolipin (CL) is an important component of the inner mitochondrial membrane where it constitutes about 20% of the total lipid composition. It is essential for the optimal function of numerous enzymes that are involved in mitochondrial energy metabolism (Wikipedia). Cardiolipin biosynthesis occurs mainly in the mitochondria, but there also exists an alternative synthesis route for CDP-diacylglycerol that takes place in the endoplasmic reticulum. This second route may supplement this pathway. All membrane-localized enzymes are coloured dark green in the image. First, dihydroxyacetone phosphate (or glycerone phosphate) from glycolysis is used by the cytosolic enzyme glycerol-3-phosphate dehydrogenase [NAD(+)] to synthesize sn-glycerol 3-phosphate. Second, the mitochondrial outer membrane enzyme glycerol-3-phosphate acyltransferase esterifies an acyl-group to the sn-1 position of sn-glycerol 3-phosphate to form 1-acyl-sn-glycerol 3-phosphate (lysophosphatidic acid or LPA). Third, the enzyme 1-acyl-sn-glycerol-3-phosphate acyltransferase converts LPA into phosphatidic acid (PA or 1,2-diacyl-sn-glycerol 3-phosphate) by esterifying an acyl-group to the sn-2 position of the glycerol backbone. PA is then transferred to the inner mitochondrial membrane to continue cardiolipin synthesis. Fourth, magnesium-dependent phosphatidate cytidylyltransferase catalyzes the conversion of PA into CDP-diacylglycerol. Fifth, CDP-diacylglycerol--glycerol-3-phosphate 3-phosphatidyltransferase synthesizes phosphatidylglycerophosphate (PGP). Sixth, phosphatidylglycerophosphatase and protein-tyrosine phosphatase dephosphorylates PGP to form phosphatidylglycerol (PG). Last, cardiolipin synthase catalyzes the synthesis of cardiolipin by transferring a phosphatidyl group from a second CDP-diacylglycerol to PG. It requires a divalent metal cation cofactor.

Proteins
Glycerol-3-phosphate dehydrogenase [NAD(+)], cytoplasmic (GPD1, P21695); 1-Acyl-sn-glycerol-3-phosphate acyltransferase epsilon (AGPAT5, Q9NUQ2); Phosphatidate cytidylyltransferase 2 (CDS2, O95674); CDP-diacylglycerol--glycerol-3-phosphate 3-phosphatidyltransferase, mitochondrial (PGS1, Q32NB8); Phosphatidylglycerophosphatase and protein-tyrosine phosphatase 1 (PTPMT1, Q8WUK0); Cardiolipin synthase (CRLS1, Q9UJA2); Glycerol-3-phosphate acyltransferase

Genes in the diagram
GPAM

Metabolites
CDP-DG(14:0/14:0); CDP-DG(20:4(5Z,8Z,11Z,14Z)/22:6(4Z,7Z,10Z,13Z,16Z,19Z)); Coenzyme A; Cytidine monophosphate; Cytidine triphosphate; Dihydroxyacetone phosphate; Glycerol 3-phosphate; Hydrogen Ion; LysoPA(14:0/0:0); NAD; NADH; PA(14:0/14:0); PG(16:0/16:0); PGP(14:0/14:0); Phosphate; Pyrophosphate; Tetradecanoyl-CoA ; Water

Reactions among these elements
1. Dihydroxyacetone phosphate + NADH => Glycerol 3-phosphate + NAD; catalyst: Glycerol-3-phosphate dehydrogenase [NAD(+)], cytoplasmic (GPD1)
2. CDP-DG(14:0/14:0) + Glycerol 3-phosphate => PGP(14:0/14:0) + Cytidine monophosphate; catalyst: CDP-diacylglycerol--glycerol-3-phosphate 3-phosphatidyltransferase, mitochondrial
3. Tetradecanoyl-CoA  + Glycerol 3-phosphate => Coenzyme A + LysoPA(14:0/0:0); catalyst: Glycerol-3-phosphate acyltransferase (GPAM), glycerol-3-phosphate acyltransferase
4. LysoPA(14:0/0:0) + Tetradecanoyl-CoA  => Coenzyme A + PA(14:0/14:0); catalyst: 1-Acyl-sn-glycerol-3-phosphate acyltransferase epsilon

References
PMID 16678169, PMID 21173190, PMID 22409430, PMID 18238778, PMID 16460752, PMID 24549054, PMID 7772607, PMID 14702039, PMID 17974005